ecMouseGEM_batch (ecModels, model): Transport reactions (part 5 of 34)
Organism: an organism that the file does not name
8332 reactions and 580 genes.

886. (reversible)
   glutathionyl-leukotriene C4 [extracellular] + HCO3- [extracellular] + prostaglandin E2 [cytosol] -> glutathionyl-leukotriene C4 [cytosol] + HCO3- [cytosol] + prostaglandin E2 [extracellular]
   Genes: Slco1a4 and Slco1b2

887. MA-R06117
   glutathionyl-leukotriene C4 [cytosol] + HCO3- [cytosol] + reverse triiodthyronine [extracellular] -> glutathionyl-leukotriene C4 [extracellular] + HCO3- [extracellular] + reverse triiodthyronine [cytosol]
   Genes: Slco1a4 and Slco1b2

888. (reversible)
   arachidonate [cytosol] + glutathionyl-leukotriene C4 [extracellular] + HCO3- [extracellular] -> arachidonate [extracellular] + glutathionyl-leukotriene C4 [cytosol] + HCO3- [cytosol]
   Genes: Slco1b2

889. MA-R06123
   arachidonate [extracellular] + glutathionyl-leukotriene C4 [cytosol] + HCO3- [cytosol] -> arachidonate [cytosol] + glutathionyl-leukotriene C4 [extracellular] + HCO3- [extracellular]
   Genes: Slco1b2

890. MA-R00984
   arachidonate [cytosol] -> arachidonate [nucleus]

891. (reversible)
   arachidonate [nucleus] -> arachidonate [cytosol]

892. Intracellular Transport
   arachidonate [cytosol] -> arachidonate [endoplasmic reticulum]

893. Intracellular Transport (reversible)
   arachidonate [endoplasmic reticulum] -> arachidonate [cytosol]

894. Utilized Transport
   arachidonate [cytosol] + L-carnitine [endoplasmic reticulum] -> arachidonate [endoplasmic reticulum] + L-carnitine [cytosol]

895. Utilized Transport (reversible)
   arachidonate [endoplasmic reticulum] + L-carnitine [cytosol] -> arachidonate [cytosol] + L-carnitine [endoplasmic reticulum]

896. (reversible)
   arachidonate [cytosol] + HCO3- [extracellular] + S-glutathionyl-2-4-dinitrobenzene [extracellular] -> arachidonate [extracellular] + HCO3- [cytosol] + S-glutathionyl-2-4-dinitrobenzene [cytosol]
   Genes: Slco1b2

897. MA-R06124
   arachidonate [extracellular] + HCO3- [cytosol] + S-glutathionyl-2-4-dinitrobenzene [cytosol] -> arachidonate [cytosol] + HCO3- [extracellular] + S-glutathionyl-2-4-dinitrobenzene [extracellular]
   Genes: Slco1b2

898. (reversible)
   arachidonate [cytosol] + HCO3- [extracellular] + S-glutathionyl-ethacrynic acid [extracellular] -> arachidonate [extracellular] + HCO3- [cytosol] + S-glutathionyl-ethacrynic acid [cytosol]
   Genes: Slco1b2

899. MA-R06125
   arachidonate [extracellular] + HCO3- [cytosol] + S-glutathionyl-ethacrynic acid [cytosol] -> arachidonate [cytosol] + HCO3- [extracellular] + S-glutathionyl-ethacrynic acid [extracellular]
   Genes: Slco1b2

900. (reversible)
   arachidonate [cytosol] + GSH [extracellular] + HCO3- [extracellular] -> arachidonate [extracellular] + GSH [cytosol] + HCO3- [cytosol]
   Genes: Slco2a1

901. MA-R06218
   arachidonate [extracellular] + GSH [cytosol] + HCO3- [cytosol] -> arachidonate [cytosol] + GSH [extracellular] + HCO3- [extracellular]
   Genes: Slco2a1

902. (No1)
   arachidonate [cytosol] + ATP [cytosol] + H2O [cytosol] + 5.2214e-06 prot_P41233 [cytosol] -> ADP [cytosol] + arachidonate [extracellular] + H+ [cytosol] + Pi [cytosol]
   Genes: Abca1

903. (arm)
   arachidonate -> pmet_MA-R00408  (extracellular)
   Genes: Cd36 or Fabp1 or Fabp12 or Fabp2 or Fabp3 or Fabp4 or Fabp5 or Fabp6 or Fabp7 or Fabp9 or Slc27a1 or Slc27a3 or Slc27a4 or Slc27a6

904. (No1)
   4.6296e-05 prot_Q08857 [cytosol] + pmet_MA-R00408 [extracellular] -> arachidonate [cytosol]
   Genes: Cd36

905. ATP-Binding Cassette (ABC) Tcdb:3.A.1.203.3 (No1)
   arachidonate [cytosol] + ATP [cytosol] + H2O [cytosol] + 5.2214e-06 prot_P48410 [cytosol] -> ADP [cytosol] + arachidonate [peroxisome] + H+ [cytosol] + Pi [cytosol]
   Genes: Abcd1

906. (No2)
   4.6296e-05 prot_P12710 [cytosol] + pmet_MA-R00408 [extracellular] -> arachidonate [cytosol]
   Genes: Fabp1

907. (No3)
   4.6296e-05 prot_Q9DAK4 [cytosol] + pmet_MA-R00408 [extracellular] -> arachidonate [cytosol]
   Genes: Fabp12

908. (No4)
   4.6296e-05 prot_P55050 [cytosol] + pmet_MA-R00408 [extracellular] -> arachidonate [cytosol]
   Genes: Fabp2

909. (No5)
   4.6296e-05 prot_P11404 [cytosol] + pmet_MA-R00408 [extracellular] -> arachidonate [cytosol]
   Genes: Fabp3

910. (No6)
   4.6296e-05 prot_P04117 [cytosol] + pmet_MA-R00408 [extracellular] -> arachidonate [cytosol]
   Genes: Fabp4

911. (No7)
   4.6296e-05 prot_Q05816 [cytosol] + pmet_MA-R00408 [extracellular] -> arachidonate [cytosol]
   Genes: Fabp5

912. (No8)
   4.6296e-05 prot_P51162 [cytosol] + pmet_MA-R00408 [extracellular] -> arachidonate [cytosol]
   Genes: Fabp6

913. (No9)
   4.6296e-05 prot_P51880 [cytosol] + pmet_MA-R00408 [extracellular] -> arachidonate [cytosol]
   Genes: Fabp7

914. (No10)
   4.6296e-05 prot_O08716 [cytosol] + pmet_MA-R00408 [extracellular] -> arachidonate [cytosol]
   Genes: Fabp9

915. (No11)
   4.6296e-05 prot_Q60714 [cytosol] + pmet_MA-R00408 [extracellular] -> arachidonate [cytosol]
   Genes: Slc27a1

916. (No12)
   4.6296e-05 prot_O88561 [cytosol] + pmet_MA-R00408 [extracellular] -> arachidonate [cytosol]
   Genes: Slc27a3

917. (No13)
   4.6296e-05 prot_Q91VE0 [cytosol] + pmet_MA-R00408 [extracellular] -> arachidonate [cytosol]
   Genes: Slc27a4

918. (No14)
   4.6296e-05 prot_E9Q9W4 [cytosol] + pmet_MA-R00408 [extracellular] -> arachidonate [cytosol]
   Genes: Slc27a6

919. (arm)
   arachidonate + Na+ -> pmet_MA-R08943  (extracellular)
   Genes: Slc27a1 or Slc27a3 or Slc27a4 or Slc27a6

920. (No1)
   4.6296e-05 prot_Q60714 [cytosol] + pmet_MA-R08943 [extracellular] -> arachidonate [cytosol] + Na+ [cytosol]
   Genes: Slc27a1

921. (No2)
   4.6296e-05 prot_O88561 [cytosol] + pmet_MA-R08943 [extracellular] -> arachidonate [cytosol] + Na+ [cytosol]
   Genes: Slc27a3

922. (No3)
   4.6296e-05 prot_Q91VE0 [cytosol] + pmet_MA-R08943 [extracellular] -> arachidonate [cytosol] + Na+ [cytosol]
   Genes: Slc27a4

923. (No4)
   4.6296e-05 prot_E9Q9W4 [cytosol] + pmet_MA-R08943 [extracellular] -> arachidonate [cytosol] + Na+ [cytosol]
   Genes: Slc27a6

924. Arachidonate (N-C18:1) Transport by FATP (arm)
   arachidonate [extracellular] + ATP [cytosol] + CoA [cytosol] -> pmet_MA-R09870 [extracellular]
   Genes: Slc27a1 or Slc27a4

925. Arachidonate (N-C18:1) Transport by FATP (No1)
   4.6296e-05 prot_Q60714 [cytosol] + pmet_MA-R09870 [extracellular] -> AMP [cytosol] + arachidonyl-CoA [cytosol] + PPi [cytosol]
   Genes: Slc27a1

926. Fatty Acid Intracellular Transport, EC 2.3.1.21
   arachidonyl-CoA [cytosol] -> arachidonyl-CoA [peroxisome]

927. Fatty Acid Intracellular Transport (reversible), EC 2.3.1.21
   arachidonyl-CoA [peroxisome] -> arachidonyl-CoA [cytosol]

928. (arm)
   arachidonyl-CoA + ATP + H2O -> pmet_MA-R03014  (cytosol)
   Genes: Abcd1 or Bcap31 or Dusp9 or Idh3g or L1cam or Pdzd4 or Plxnb3 or Pnck or Slc6a8 or Srpk3 or Ssr4

929. (No1)
   5.2214e-06 prot_P48410 [cytosol] + pmet_MA-R03014 [cytosol] -> ADP [cytosol] + arachidonyl-CoA [peroxisome] + H+ [cytosol] + Pi [cytosol]
   Genes: Abcd1

930. (No2)
   2.8058e-05 prot_Q61335 [cytosol] + pmet_MA-R03014 [cytosol] -> ADP [cytosol] + arachidonyl-CoA [peroxisome] + H+ [cytosol] + Pi [cytosol]
   Genes: Bcap31

931. (No3)
   2.8058e-05 prot_P70404 [cytosol] + pmet_MA-R03014 [cytosol] -> ADP [cytosol] + arachidonyl-CoA [peroxisome] + H+ [cytosol] + Pi [cytosol]
   Genes: Idh3g

932. (No4)
   2.8058e-05 prot_P11627 [cytosol] + pmet_MA-R03014 [cytosol] -> ADP [cytosol] + arachidonyl-CoA [peroxisome] + H+ [cytosol] + Pi [cytosol]
   Genes: L1cam

933. (No5)
   2.8058e-05 prot_Q9QY39 [cytosol] + pmet_MA-R03014 [cytosol] -> ADP [cytosol] + arachidonyl-CoA [peroxisome] + H+ [cytosol] + Pi [cytosol]
   Genes: Pdzd4

934. (No6)
   2.8058e-05 prot_Q9QY40 [cytosol] + pmet_MA-R03014 [cytosol] -> ADP [cytosol] + arachidonyl-CoA [peroxisome] + H+ [cytosol] + Pi [cytosol]
   Genes: Plxnb3

935. (No7)
   2.8058e-05 prot_Q9QYK9 [cytosol] + pmet_MA-R03014 [cytosol] -> ADP [cytosol] + arachidonyl-CoA [peroxisome] + H+ [cytosol] + Pi [cytosol]
   Genes: Pnck

936. (No8)
   2.8058e-05 prot_Q8VBW1 [cytosol] + pmet_MA-R03014 [cytosol] -> ADP [cytosol] + arachidonyl-CoA [peroxisome] + H+ [cytosol] + Pi [cytosol]
   Genes: Slc6a8

937. (No9)
   1.4172e-05 prot_Q9Z0G2 [cytosol] + pmet_MA-R03014 [cytosol] -> ADP [cytosol] + arachidonyl-CoA [peroxisome] + H+ [cytosol] + Pi [cytosol]
   Genes: Srpk3

938. (No10)
   2.8058e-05 prot_Q62186 [cytosol] + pmet_MA-R03014 [cytosol] -> ADP [cytosol] + arachidonyl-CoA [peroxisome] + H+ [cytosol] + Pi [cytosol]
   Genes: Ssr4

939. Arachidonate (N-C18:1) Transport by FATP (No2)
   4.6296e-05 prot_Q91VE0 [cytosol] + pmet_MA-R09870 [extracellular] -> AMP [cytosol] + arachidonyl-CoA [cytosol] + PPi [cytosol]
   Genes: Slc27a4

940. (reversible)
   GSH [extracellular] + HCO3- [extracellular] + noradrenaline [cytosol] -> GSH [cytosol] + HCO3- [cytosol] + noradrenaline [extracellular]
   Genes: Slco1a4 and Slco1b2

941. MA-R06106
   GSH [cytosol] + HCO3- [cytosol] + leukotriene E4 [extracellular] -> GSH [extracellular] + HCO3- [extracellular] + leukotriene E4 [cytosol]
   Genes: Slco1b2

942. (reversible)
   GSH [extracellular] + HCO3- [extracellular] + serotonin [cytosol] -> GSH [cytosol] + HCO3- [cytosol] + serotonin [extracellular]
   Genes: Slco1a4 and Slco1b2

943. MA-R06214
   GSH [cytosol] + HCO3- [cytosol] + noradrenaline [extracellular] -> GSH [extracellular] + HCO3- [extracellular] + noradrenaline [cytosol]
   Genes: Slco1a4 and Slco1b2

944. (reversible)
   acetylcholine [cytosol] + GSH [extracellular] + HCO3- [extracellular] -> acetylcholine [extracellular] + GSH [cytosol] + HCO3- [cytosol]
   Genes: Slco1a4 and Slco1b2

945. MA-R06215
   GSH [cytosol] + HCO3- [cytosol] + serotonin [extracellular] -> GSH [extracellular] + HCO3- [extracellular] + serotonin [cytosol]
   Genes: Slco1a4 and Slco1b2

946. (reversible)
   GSH [extracellular] + HCO3- [extracellular] + LTD4 [cytosol] -> GSH [cytosol] + HCO3- [cytosol] + LTD4 [extracellular]
   Genes: Slco2a1

947. MA-R06219
   GSH [cytosol] + HCO3- [cytosol] + LTD4 [extracellular] -> GSH [extracellular] + HCO3- [extracellular] + LTD4 [cytosol]
   Genes: Slco2a1

948. (reversible)
   GSH [extracellular] + HCO3- [extracellular] + leukotriene A4 [cytosol] -> GSH [cytosol] + HCO3- [cytosol] + leukotriene A4 [extracellular]
   Genes: Slco2a1

949. MA-R06221
   GSH [cytosol] + HCO3- [cytosol] + leukotriene A4 [extracellular] -> GSH [extracellular] + HCO3- [extracellular] + leukotriene A4 [cytosol]
   Genes: Slco2a1

950. (reversible)
   GSH [extracellular] + HCO3- [extracellular] + leukotriene B4 [cytosol] -> GSH [cytosol] + HCO3- [cytosol] + leukotriene B4 [extracellular]
   Genes: Slco2a1

951. MA-R06222
   GSH [cytosol] + HCO3- [cytosol] + leukotriene B4 [extracellular] -> GSH [extracellular] + HCO3- [extracellular] + leukotriene B4 [cytosol]
   Genes: Slco2a1

952. (reversible)
   GSH [extracellular] + HCO3- [extracellular] + leukotriene F4 [cytosol] -> GSH [cytosol] + HCO3- [cytosol] + leukotriene F4 [extracellular]
   Genes: Slco2a1

953. MA-R06223
   GSH [cytosol] + HCO3- [cytosol] + leukotriene F4 [extracellular] -> GSH [extracellular] + HCO3- [extracellular] + leukotriene F4 [cytosol]
   Genes: Slco2a1

954. (reversible)
   GSH [extracellular] + HCO3- [extracellular] + prostaglandin A1 [cytosol] -> GSH [cytosol] + HCO3- [cytosol] + prostaglandin A1 [extracellular]
   Genes: Slco2a1

955. MA-R06224
   GSH [cytosol] + HCO3- [cytosol] + prostaglandin A1 [extracellular] -> GSH [extracellular] + HCO3- [extracellular] + prostaglandin A1 [cytosol]
   Genes: Slco2a1

956. (reversible)
   GSH [extracellular] + HCO3- [extracellular] + prostaglandin A2 [cytosol] -> GSH [cytosol] + HCO3- [cytosol] + prostaglandin A2 [extracellular]
   Genes: Slco2a1

957. MA-R06225
   GSH [cytosol] + HCO3- [cytosol] + prostaglandin A2 [extracellular] -> GSH [extracellular] + HCO3- [extracellular] + prostaglandin A2 [cytosol]
   Genes: Slco2a1

958. (reversible)
   GSH [extracellular] + HCO3- [extracellular] + prostaglandin B1 [cytosol] -> GSH [cytosol] + HCO3- [cytosol] + prostaglandin B1 [extracellular]
   Genes: Slco2a1

959. MA-R06226
   GSH [cytosol] + HCO3- [cytosol] + prostaglandin B1 [extracellular] -> GSH [extracellular] + HCO3- [extracellular] + prostaglandin B1 [cytosol]
   Genes: Slco2a1

960. (reversible)
   GSH [extracellular] + HCO3- [extracellular] + prostaglandin B2 [cytosol] -> GSH [cytosol] + HCO3- [cytosol] + prostaglandin B2 [extracellular]
   Genes: Slco2a1

961. MA-R06227
   GSH [cytosol] + HCO3- [cytosol] + prostaglandin B2 [extracellular] -> GSH [extracellular] + HCO3- [extracellular] + prostaglandin B2 [cytosol]
   Genes: Slco2a1

962. (reversible)
   GSH [extracellular] + HCO3- [extracellular] + prostaglandin C1 [cytosol] -> GSH [cytosol] + HCO3- [cytosol] + prostaglandin C1 [extracellular]
   Genes: Slco2a1

963. MA-R06228
   GSH [cytosol] + HCO3- [cytosol] + prostaglandin C1 [extracellular] -> GSH [extracellular] + HCO3- [extracellular] + prostaglandin C1 [cytosol]
   Genes: Slco2a1

964. (reversible)
   GSH [extracellular] + HCO3- [extracellular] + prostaglandin C2 [cytosol] -> GSH [cytosol] + HCO3- [cytosol] + prostaglandin C2 [extracellular]
   Genes: Slco2a1

965. MA-R06229
   GSH [cytosol] + HCO3- [cytosol] + prostaglandin C2 [extracellular] -> GSH [extracellular] + HCO3- [extracellular] + prostaglandin C2 [cytosol]
   Genes: Slco2a1

966. (reversible)
   GSH [extracellular] + HCO3- [extracellular] + prostaglandin D1 [cytosol] -> GSH [cytosol] + HCO3- [cytosol] + prostaglandin D1 [extracellular]
   Genes: Slco2a1

967. MA-R06230
   GSH [cytosol] + HCO3- [cytosol] + prostaglandin D1 [extracellular] -> GSH [extracellular] + HCO3- [extracellular] + prostaglandin D1 [cytosol]
   Genes: Slco2a1

968. (reversible)
   GSH [extracellular] + HCO3- [extracellular] + prostaglandin D2 [cytosol] -> GSH [cytosol] + HCO3- [cytosol] + prostaglandin D2 [extracellular]
   Genes: Slco2a1

969. MA-R06231
   GSH [cytosol] + HCO3- [cytosol] + prostaglandin D2 [extracellular] -> GSH [extracellular] + HCO3- [extracellular] + prostaglandin D2 [cytosol]
   Genes: Slco2a1

970. (reversible)
   GSH [extracellular] + HCO3- [extracellular] + prostaglandin D3 [cytosol] -> GSH [cytosol] + HCO3- [cytosol] + prostaglandin D3 [extracellular]
   Genes: Slco2a1

971. MA-R06232
   GSH [cytosol] + HCO3- [cytosol] + prostaglandin D3 [extracellular] -> GSH [extracellular] + HCO3- [extracellular] + prostaglandin D3 [cytosol]
   Genes: Slco2a1

972. (reversible)
   GSH [extracellular] + HCO3- [extracellular] + prostaglandin E1 [cytosol] -> GSH [cytosol] + HCO3- [cytosol] + prostaglandin E1 [extracellular]
   Genes: Slco2a1

973. MA-R06233
   GSH [cytosol] + HCO3- [cytosol] + prostaglandin E1 [extracellular] -> GSH [extracellular] + HCO3- [extracellular] + prostaglandin E1 [cytosol]
   Genes: Slco2a1

974. (reversible)
   GSH [extracellular] + HCO3- [extracellular] + prostaglandin E3 [cytosol] -> GSH [cytosol] + HCO3- [cytosol] + prostaglandin E3 [extracellular]
   Genes: Slco2a1

975. MA-R06234
   GSH [cytosol] + HCO3- [cytosol] + prostaglandin E3 [extracellular] -> GSH [extracellular] + HCO3- [extracellular] + prostaglandin E3 [cytosol]
   Genes: Slco2a1

976. (reversible)
   GSH [extracellular] + HCO3- [extracellular] + prostaglandin F1alpha [cytosol] -> GSH [cytosol] + HCO3- [cytosol] + prostaglandin F1alpha [extracellular]
   Genes: Slco2a1

977. MA-R06235
   GSH [cytosol] + HCO3- [cytosol] + prostaglandin F1alpha [extracellular] -> GSH [extracellular] + HCO3- [extracellular] + prostaglandin F1alpha [cytosol]
   Genes: Slco2a1

978. (reversible)
   GSH [extracellular] + HCO3- [extracellular] + prostaglandin F2alpha [cytosol] -> GSH [cytosol] + HCO3- [cytosol] + prostaglandin F2alpha [extracellular]
   Genes: Slco2a1

979. MA-R06236
   GSH [cytosol] + HCO3- [cytosol] + prostaglandin F2alpha [extracellular] -> GSH [extracellular] + HCO3- [extracellular] + prostaglandin F2alpha [cytosol]
   Genes: Slco2a1

980. (reversible)
   GSH [extracellular] + HCO3- [extracellular] + prostaglandin F2beta [cytosol] -> GSH [cytosol] + HCO3- [cytosol] + prostaglandin F2beta [extracellular]
   Genes: Slco2a1

981. MA-R06237
   GSH [cytosol] + HCO3- [cytosol] + prostaglandin F2beta [extracellular] -> GSH [extracellular] + HCO3- [extracellular] + prostaglandin F2beta [cytosol]
   Genes: Slco2a1

982. (reversible)
   GSH [extracellular] + HCO3- [extracellular] + prostaglandin G2 [cytosol] -> GSH [cytosol] + HCO3- [cytosol] + prostaglandin G2 [extracellular]
   Genes: Slco2a1

983. MA-R06238
   GSH [cytosol] + HCO3- [cytosol] + prostaglandin G2 [extracellular] -> GSH [extracellular] + HCO3- [extracellular] + prostaglandin G2 [cytosol]
   Genes: Slco2a1

984. (reversible)
   GSH [extracellular] + HCO3- [extracellular] + prostaglandin H2 [cytosol] -> GSH [cytosol] + HCO3- [cytosol] + prostaglandin H2 [extracellular]
   Genes: Slco2a1

985. MA-R06239
   GSH [cytosol] + HCO3- [cytosol] + prostaglandin H2 [extracellular] -> GSH [extracellular] + HCO3- [extracellular] + prostaglandin H2 [cytosol]
   Genes: Slco2a1

986. (reversible)
   GSH [extracellular] + HCO3- [extracellular] + prostaglandin I2 [cytosol] -> GSH [cytosol] + HCO3- [cytosol] + prostaglandin I2 [extracellular]
   Genes: Slco2a1

987. MA-R06240
   GSH [cytosol] + HCO3- [cytosol] + prostaglandin I2 [extracellular] -> GSH [extracellular] + HCO3- [extracellular] + prostaglandin I2 [cytosol]
   Genes: Slco2a1

988. Resistance-Nodulation-Cell Division (Rnd) Tcdb:2.A.60.1.2 (reversible)
   10-HETE [cytosol] + GSH [extracellular] + HCO3- [extracellular] -> GSH [cytosol] + HCO3- [cytosol] + 10-HETE [extracellular]
   Genes: Slco2a1

989. Resistance-Nodulation-Cell Division (Rnd) Tcdb:2.A.60.1.5
   glutathionyl-leukotriene C4 [cytosol] + HCO3- [cytosol] + 10-HETE [extracellular] -> 10-HETE [cytosol] + glutathionyl-leukotriene C4 [extracellular] + HCO3- [extracellular]
   Genes: Slco1b2

990. Transport of W-Hydroxyl Arachidonic Acid, Active Transport
   10-HETE [cytosol] + ATP [cytosol] + H2O [cytosol] -> ADP [cytosol] + H+ [cytosol] + Pi [cytosol] + 10-HETE [extracellular]

991. Resistance-Nodulation-Cell Division (Rnd) Tcdb:2.A.60.1.5
   HCO3- [cytosol] + S-glutathionyl-2-4-dinitrobenzene [cytosol] + 10-HETE [extracellular] -> 10-HETE [cytosol] + HCO3- [extracellular] + S-glutathionyl-2-4-dinitrobenzene [extracellular]
   Genes: Slco1b2

992. Transport of W-Hydroxyl Arachidonic Acid, Diffusion
   10-HETE [cytosol] -> 10-HETE [extracellular]

993. Resistance-Nodulation-Cell Division (Rnd) Tcdb:2.A.60.1.5
   HCO3- [cytosol] + S-glutathionyl-ethacrynic acid [cytosol] + 10-HETE [extracellular] -> 10-HETE [cytosol] + HCO3- [extracellular] + S-glutathionyl-ethacrynic acid [extracellular]
   Genes: Slco1b2

994. (reversible)
   HCO3- [extracellular] + S-glutathionyl-2-4-dinitrobenzene [extracellular] + thyroxine [cytosol] -> HCO3- [cytosol] + S-glutathionyl-2-4-dinitrobenzene [cytosol] + thyroxine [extracellular]
   Genes: Slco1a4 and Slco1b2

995. MA-R06091
   HCO3- [cytosol] + S-glutathionyl-ethacrynic acid [cytosol] + sulfotaurolithocholate [extracellular] -> HCO3- [extracellular] + S-glutathionyl-ethacrynic acid [extracellular] + sulfotaurolithocholate [cytosol]
   Genes: Slco1a4 and Slco1b2

996. (reversible)
   HCO3- [extracellular] + S-glutathionyl-ethacrynic acid [extracellular] + thyroxine [cytosol] -> HCO3- [cytosol] + S-glutathionyl-ethacrynic acid [cytosol] + thyroxine [extracellular]
   Genes: Slco1a4 and Slco1b2

997. MA-R06093
   HCO3- [cytosol] + S-glutathionyl-2-4-dinitrobenzene [cytosol] + sulfochenodeoxycholate [extracellular] -> HCO3- [extracellular] + S-glutathionyl-2-4-dinitrobenzene [extracellular] + sulfochenodeoxycholate [cytosol]
   Genes: Slco1a4 and Slco1b2

998. (reversible)
   HCO3- [extracellular] + S-glutathionyl-2-4-dinitrobenzene [extracellular] + triiodothyronine [cytosol] -> HCO3- [cytosol] + S-glutathionyl-2-4-dinitrobenzene [cytosol] + triiodothyronine [extracellular]
   Genes: Slco1a4 and Slco1b2

999. MA-R06094
   HCO3- [cytosol] + S-glutathionyl-ethacrynic acid [cytosol] + sulfochenodeoxycholate [extracellular] -> HCO3- [extracellular] + S-glutathionyl-ethacrynic acid [extracellular] + sulfochenodeoxycholate [cytosol]
   Genes: Slco1a4 and Slco1b2

1000. (reversible)
   HCO3- [extracellular] + S-glutathionyl-ethacrynic acid [extracellular] + triiodothyronine [cytosol] -> HCO3- [cytosol] + S-glutathionyl-ethacrynic acid [cytosol] + triiodothyronine [extracellular]
   Genes: Slco1a4 and Slco1b2

1001. MA-R06096
   HCO3- [cytosol] + thyroxine [extracellular] -> HCO3- [extracellular] + thyroxine [cytosol]
   Genes: Slco1a4 or Slco1b2 or Slco1c1 or Slco4a1

1002. (reversible)
   HCO3- [extracellular] + reverse triiodthyronine [cytosol] + S-glutathionyl-2-4-dinitrobenzene [extracellular] -> HCO3- [cytosol] + reverse triiodthyronine [extracellular] + S-glutathionyl-2-4-dinitrobenzene [cytosol]
   Genes: Slco1a4 and Slco1b2

1003. MA-R06098
   HCO3- [cytosol] + triiodothyronine [extracellular] -> HCO3- [extracellular] + triiodothyronine [cytosol]
   Genes: Slco1a4 or Slco1b2 or Slco1c1 or Slco4a1

1004. (reversible)
   HCO3- [extracellular] + reverse triiodthyronine [cytosol] + S-glutathionyl-ethacrynic acid [extracellular] -> HCO3- [cytosol] + reverse triiodthyronine [extracellular] + S-glutathionyl-ethacrynic acid [cytosol]
   Genes: Slco1a4 and Slco1b2

1005. MA-R06101
   HCO3- [cytosol] + prostaglandin E2 [extracellular] -> HCO3- [extracellular] + prostaglandin E2 [cytosol]
   Genes: Slco1a4 or Slco2a1 or Slco3a1 or Slco4a1

1006. (reversible)
   HCO3- [extracellular] + prostaglandin E2 [cytosol] + S-glutathionyl-2-4-dinitrobenzene [extracellular] -> HCO3- [cytosol] + prostaglandin E2 [extracellular] + S-glutathionyl-2-4-dinitrobenzene [cytosol]
   Genes: Slco1a4 and Slco1b2

1007. MA-R06110
   bilirubin [extracellular] + HCO3- [cytosol] + S-glutathionyl-ethacrynic acid [cytosol] -> bilirubin [cytosol] + HCO3- [extracellular] + S-glutathionyl-ethacrynic acid [extracellular]
   Genes: Slco1a4 and Slco1b2

1008. (reversible)
   HCO3- [extracellular] + prostaglandin E2 [cytosol] + S-glutathionyl-ethacrynic acid [extracellular] -> HCO3- [cytosol] + prostaglandin E2 [extracellular] + S-glutathionyl-ethacrynic acid [cytosol]
   Genes: Slco1a4 and Slco1b2

1009. MA-R06112
   HCO3- [cytosol] + S-glutathionyl-2-4-dinitrobenzene [cytosol] + thyroxine [extracellular] -> HCO3- [extracellular] + S-glutathionyl-2-4-dinitrobenzene [extracellular] + thyroxine [cytosol]
   Genes: Slco1a4 and Slco1b2

1010. (reversible)
   glutathionyl-leukotriene C4 [extracellular] + HCO3- [extracellular] + leukotriene C4 [cytosol] -> glutathionyl-leukotriene C4 [cytosol] + HCO3- [cytosol] + leukotriene C4 [extracellular]
   Genes: Slco1b2

1011. MA-R06120
   glutathionyl-leukotriene C4 [cytosol] + HCO3- [cytosol] + prostaglandin E2 [extracellular] -> glutathionyl-leukotriene C4 [extracellular] + HCO3- [extracellular] + prostaglandin E2 [cytosol]
   Genes: Slco1a4 and Slco1b2

1012. (reversible)
   estrone 3-sulfate [cytosol] + glutathionyl-leukotriene C4 [extracellular] + HCO3- [extracellular] -> estrone 3-sulfate [extracellular] + glutathionyl-leukotriene C4 [cytosol] + HCO3- [cytosol]
   Genes: Slco1b2

1013. MA-R06129
   estrone 3-sulfate [extracellular] + HCO3- [cytosol] -> estrone 3-sulfate [cytosol] + HCO3- [extracellular]
   Genes: Slco1a4 or Slco1b2 or Slco1c1 or Slco2b1 or Slco3a1 or Slco4a1

1014. MA-R07944
   estrone 3-sulfate [cytosol] -> estrone 3-sulfate [endoplasmic reticulum]

1015. (reversible)
   estrone 3-sulfate [endoplasmic reticulum] -> estrone 3-sulfate [cytosol]

1016. (reversible)
   estrone 3-sulfate [cytosol] + HCO3- [extracellular] + S-glutathionyl-2-4-dinitrobenzene [extracellular] -> estrone 3-sulfate [extracellular] + HCO3- [cytosol] + S-glutathionyl-2-4-dinitrobenzene [cytosol]
   Genes: Slco1b2

1017. MA-R06130
   estrone 3-sulfate [extracellular] + glutathionyl-leukotriene C4 [cytosol] + HCO3- [cytosol] -> estrone 3-sulfate [cytosol] + glutathionyl-leukotriene C4 [extracellular] + HCO3- [extracellular]
   Genes: Slco1b2

1018. (reversible)
   estrone 3-sulfate [cytosol] + HCO3- [extracellular] + S-glutathionyl-ethacrynic acid [extracellular] -> estrone 3-sulfate [extracellular] + HCO3- [cytosol] + S-glutathionyl-ethacrynic acid [cytosol]
   Genes: Slco1b2

1019. MA-R06131
   estrone 3-sulfate [extracellular] + HCO3- [cytosol] + S-glutathionyl-2-4-dinitrobenzene [cytosol] -> estrone 3-sulfate [cytosol] + HCO3- [extracellular] + S-glutathionyl-2-4-dinitrobenzene [extracellular]
   Genes: Slco1b2

1020. (reversible)
   HCO3- [extracellular] + leukotriene C4 [cytosol] + S-glutathionyl-2-4-dinitrobenzene [extracellular] -> HCO3- [cytosol] + leukotriene C4 [extracellular] + S-glutathionyl-2-4-dinitrobenzene [cytosol]
   Genes: Slco1b2

1021. MA-R06113
   HCO3- [cytosol] + S-glutathionyl-ethacrynic acid [cytosol] + thyroxine [extracellular] -> HCO3- [extracellular] + S-glutathionyl-ethacrynic acid [extracellular] + thyroxine [cytosol]
   Genes: Slco1a4 and Slco1b2

1022. (reversible)
   HCO3- [extracellular] + leukotriene C4 [cytosol] + S-glutathionyl-ethacrynic acid [extracellular] -> HCO3- [cytosol] + leukotriene C4 [extracellular] + S-glutathionyl-ethacrynic acid [cytosol]
   Genes: Slco1b2

1023. MA-R06115
   HCO3- [cytosol] + S-glutathionyl-2-4-dinitrobenzene [cytosol] + triiodothyronine [extracellular] -> HCO3- [extracellular] + S-glutathionyl-2-4-dinitrobenzene [extracellular] + triiodothyronine [cytosol]
   Genes: Slco1a4 and Slco1b2

1024. (reversible)
   dehydroepiandrosterone sulfate [cytosol] + glutathionyl-leukotriene C4 [extracellular] + HCO3- [extracellular] -> dehydroepiandrosterone sulfate [extracellular] + glutathionyl-leukotriene C4 [cytosol] + HCO3- [cytosol]
   Genes: Slco1b2

1025. MA-R06133
   dehydroepiandrosterone sulfate [extracellular] + glutathionyl-leukotriene C4 [cytosol] + HCO3- [cytosol] -> dehydroepiandrosterone sulfate [cytosol] + glutathionyl-leukotriene C4 [extracellular] + HCO3- [extracellular]
   Genes: Slco1b2

1026. MA-R07951
   dehydroepiandrosterone sulfate [cytosol] -> dehydroepiandrosterone sulfate [endoplasmic reticulum]

1027. (reversible)
   dehydroepiandrosterone sulfate [endoplasmic reticulum] -> dehydroepiandrosterone sulfate [cytosol]

1028. (reversible)
   dehydroepiandrosterone sulfate [cytosol] + HCO3- [extracellular] + S-glutathionyl-2-4-dinitrobenzene [extracellular] -> dehydroepiandrosterone sulfate [extracellular] + HCO3- [cytosol] + S-glutathionyl-2-4-dinitrobenzene [cytosol]
   Genes: Slco1b2

1029. MA-R06134
   dehydroepiandrosterone sulfate [extracellular] + HCO3- [cytosol] + S-glutathionyl-2-4-dinitrobenzene [cytosol] -> dehydroepiandrosterone sulfate [cytosol] + HCO3- [extracellular] + S-glutathionyl-2-4-dinitrobenzene [extracellular]
   Genes: Slco1b2

1030. (reversible)
   dehydroepiandrosterone sulfate [cytosol] + HCO3- [extracellular] + S-glutathionyl-ethacrynic acid [extracellular] -> dehydroepiandrosterone sulfate [extracellular] + HCO3- [cytosol] + S-glutathionyl-ethacrynic acid [cytosol]
   Genes: Slco1b2

1031. MA-R06135
   dehydroepiandrosterone sulfate [extracellular] + HCO3- [cytosol] + S-glutathionyl-ethacrynic acid [cytosol] -> dehydroepiandrosterone sulfate [cytosol] + HCO3- [extracellular] + S-glutathionyl-ethacrynic acid [extracellular]
   Genes: Slco1b2

1032. (reversible)
   glutathionyl-leukotriene C4 [extracellular] + HCO3- [extracellular] + LTD4 [cytosol] -> glutathionyl-leukotriene C4 [cytosol] + HCO3- [cytosol] + LTD4 [extracellular]
   Genes: Slco1b2

1033. MA-R06126
   glutathionyl-leukotriene C4 [cytosol] + HCO3- [cytosol] + leukotriene C4 [extracellular] -> glutathionyl-leukotriene C4 [extracellular] + HCO3- [extracellular] + leukotriene C4 [cytosol]
   Genes: Slco1b2

1034. (reversible)
   glutathionyl-leukotriene C4 [extracellular] + HCO3- [extracellular] + thromboxane B2 [cytosol] -> glutathionyl-leukotriene C4 [cytosol] + HCO3- [cytosol] + thromboxane B2 [extracellular]
   Genes: Slco1b2

1035. MA-R06139
   glutathionyl-leukotriene C4 [cytosol] + HCO3- [cytosol] + LTD4 [extracellular] -> glutathionyl-leukotriene C4 [extracellular] + HCO3- [extracellular] + LTD4 [cytosol]
   Genes: Slco1b2

1036. (reversible)
   glutathionyl-leukotriene C4 [extracellular] + HCO3- [extracellular] + leukotriene A4 [cytosol] -> glutathionyl-leukotriene C4 [cytosol] + HCO3- [cytosol] + leukotriene A4 [extracellular]
   Genes: Slco1b2

1037. MA-R06145
   glutathionyl-leukotriene C4 [cytosol] + HCO3- [cytosol] + thromboxane B2 [extracellular] -> glutathionyl-leukotriene C4 [extracellular] + HCO3- [extracellular] + thromboxane B2 [cytosol]
   Genes: Slco1b2

1038. (reversible)
   glutathionyl-leukotriene C4 [extracellular] + HCO3- [extracellular] + leukotriene B4 [cytosol] -> glutathionyl-leukotriene C4 [cytosol] + HCO3- [cytosol] + leukotriene B4 [extracellular]
   Genes: Slco1b2

1039. MA-R06148
   glutathionyl-leukotriene C4 [cytosol] + HCO3- [cytosol] + leukotriene A4 [extracellular] -> glutathionyl-leukotriene C4 [extracellular] + HCO3- [extracellular] + leukotriene A4 [cytosol]
   Genes: Slco1b2

1040. (reversible)
   glutathionyl-leukotriene C4 [extracellular] + HCO3- [extracellular] + leukotriene E4 [cytosol] -> glutathionyl-leukotriene C4 [cytosol] + HCO3- [cytosol] + leukotriene E4 [extracellular]
   Genes: Slco1b2

1041. MA-R06151
   glutathionyl-leukotriene C4 [cytosol] + HCO3- [cytosol] + leukotriene B4 [extracellular] -> glutathionyl-leukotriene C4 [extracellular] + HCO3- [extracellular] + leukotriene B4 [cytosol]
   Genes: Slco1b2

1042. (reversible)
   glutathionyl-leukotriene C4 [extracellular] + HCO3- [extracellular] + leukotriene F4 [cytosol] -> glutathionyl-leukotriene C4 [cytosol] + HCO3- [cytosol] + leukotriene F4 [extracellular]
   Genes: Slco1b2

1043. MA-R06154
   glutathionyl-leukotriene C4 [cytosol] + HCO3- [cytosol] + leukotriene E4 [extracellular] -> glutathionyl-leukotriene C4 [extracellular] + HCO3- [extracellular] + leukotriene E4 [cytosol]
   Genes: Slco1b2

1044. (reversible)
   glutathionyl-leukotriene C4 [extracellular] + HCO3- [extracellular] + prostaglandin A1 [cytosol] -> glutathionyl-leukotriene C4 [cytosol] + HCO3- [cytosol] + prostaglandin A1 [extracellular]
   Genes: Slco1b2

1045. MA-R06157
   glutathionyl-leukotriene C4 [cytosol] + HCO3- [cytosol] + leukotriene F4 [extracellular] -> glutathionyl-leukotriene C4 [extracellular] + HCO3- [extracellular] + leukotriene F4 [cytosol]
   Genes: Slco1b2

1046. (reversible)
   glutathionyl-leukotriene C4 [extracellular] + HCO3- [extracellular] + prostaglandin A2 [cytosol] -> glutathionyl-leukotriene C4 [cytosol] + HCO3- [cytosol] + prostaglandin A2 [extracellular]
   Genes: Slco1b2

1047. MA-R06163
   glutathionyl-leukotriene C4 [cytosol] + HCO3- [cytosol] + prostaglandin A1 [extracellular] -> glutathionyl-leukotriene C4 [extracellular] + HCO3- [extracellular] + prostaglandin A1 [cytosol]
   Genes: Slco1b2

1048. (reversible)
   glutathionyl-leukotriene C4 [extracellular] + HCO3- [extracellular] + prostaglandin B1 [cytosol] -> glutathionyl-leukotriene C4 [cytosol] + HCO3- [cytosol] + prostaglandin B1 [extracellular]
   Genes: Slco1b2

1049. MA-R06166
   glutathionyl-leukotriene C4 [cytosol] + HCO3- [cytosol] + prostaglandin A2 [extracellular] -> glutathionyl-leukotriene C4 [extracellular] + HCO3- [extracellular] + prostaglandin A2 [cytosol]
   Genes: Slco1b2

1050. (reversible)
   glutathionyl-leukotriene C4 [extracellular] + HCO3- [extracellular] + prostaglandin B2 [cytosol] -> glutathionyl-leukotriene C4 [cytosol] + HCO3- [cytosol] + prostaglandin B2 [extracellular]
   Genes: Slco1b2

1051. MA-R06169
   glutathionyl-leukotriene C4 [cytosol] + HCO3- [cytosol] + prostaglandin B1 [extracellular] -> glutathionyl-leukotriene C4 [extracellular] + HCO3- [extracellular] + prostaglandin B1 [cytosol]
   Genes: Slco1b2

1052. (reversible)
   glutathionyl-leukotriene C4 [extracellular] + HCO3- [extracellular] + prostaglandin C1 [cytosol] -> glutathionyl-leukotriene C4 [cytosol] + HCO3- [cytosol] + prostaglandin C1 [extracellular]
   Genes: Slco1b2

1053. MA-R06172
   glutathionyl-leukotriene C4 [cytosol] + HCO3- [cytosol] + prostaglandin B2 [extracellular] -> glutathionyl-leukotriene C4 [extracellular] + HCO3- [extracellular] + prostaglandin B2 [cytosol]
   Genes: Slco1b2

1054. (reversible)
   glutathionyl-leukotriene C4 [extracellular] + HCO3- [extracellular] + prostaglandin C2 [cytosol] -> glutathionyl-leukotriene C4 [cytosol] + HCO3- [cytosol] + prostaglandin C2 [extracellular]
   Genes: Slco1b2

1055. MA-R06175
   glutathionyl-leukotriene C4 [cytosol] + HCO3- [cytosol] + prostaglandin C1 [extracellular] -> glutathionyl-leukotriene C4 [extracellular] + HCO3- [extracellular] + prostaglandin C1 [cytosol]
   Genes: Slco1b2

1056. (reversible)
   glutathionyl-leukotriene C4 [extracellular] + HCO3- [extracellular] + prostaglandin D1 [cytosol] -> glutathionyl-leukotriene C4 [cytosol] + HCO3- [cytosol] + prostaglandin D1 [extracellular]
   Genes: Slco1b2

1057. MA-R06178
   glutathionyl-leukotriene C4 [cytosol] + HCO3- [cytosol] + prostaglandin C2 [extracellular] -> glutathionyl-leukotriene C4 [extracellular] + HCO3- [extracellular] + prostaglandin C2 [cytosol]
   Genes: Slco1b2

1058. (reversible)
   glutathionyl-leukotriene C4 [extracellular] + HCO3- [extracellular] + prostaglandin D2 [cytosol] -> glutathionyl-leukotriene C4 [cytosol] + HCO3- [cytosol] + prostaglandin D2 [extracellular]
   Genes: Slco1b2

1059. MA-R06181
   glutathionyl-leukotriene C4 [cytosol] + HCO3- [cytosol] + prostaglandin D1 [extracellular] -> glutathionyl-leukotriene C4 [extracellular] + HCO3- [extracellular] + prostaglandin D1 [cytosol]
   Genes: Slco1b2

1060. (reversible)
   glutathionyl-leukotriene C4 [extracellular] + HCO3- [extracellular] + prostaglandin D3 [cytosol] -> glutathionyl-leukotriene C4 [cytosol] + HCO3- [cytosol] + prostaglandin D3 [extracellular]
   Genes: Slco1b2

1061. MA-R06184
   glutathionyl-leukotriene C4 [cytosol] + HCO3- [cytosol] + prostaglandin D2 [extracellular] -> glutathionyl-leukotriene C4 [extracellular] + HCO3- [extracellular] + prostaglandin D2 [cytosol]
   Genes: Slco1b2

1062. (reversible)
   glutathionyl-leukotriene C4 [extracellular] + HCO3- [extracellular] + prostaglandin E1 [cytosol] -> glutathionyl-leukotriene C4 [cytosol] + HCO3- [cytosol] + prostaglandin E1 [extracellular]
   Genes: Slco1b2

1063. MA-R06187
   glutathionyl-leukotriene C4 [cytosol] + HCO3- [cytosol] + prostaglandin D3 [extracellular] -> glutathionyl-leukotriene C4 [extracellular] + HCO3- [extracellular] + prostaglandin D3 [cytosol]
   Genes: Slco1b2

1064. (reversible)
   glutathionyl-leukotriene C4 [extracellular] + HCO3- [extracellular] + prostaglandin E3 [cytosol] -> glutathionyl-leukotriene C4 [cytosol] + HCO3- [cytosol] + prostaglandin E3 [extracellular]
   Genes: Slco1b2

1065. MA-R06190
   glutathionyl-leukotriene C4 [cytosol] + HCO3- [cytosol] + prostaglandin E1 [extracellular] -> glutathionyl-leukotriene C4 [extracellular] + HCO3- [extracellular] + prostaglandin E1 [cytosol]
   Genes: Slco1b2

1066. (reversible)
   glutathionyl-leukotriene C4 [extracellular] + HCO3- [extracellular] + prostaglandin F1alpha [cytosol] -> glutathionyl-leukotriene C4 [cytosol] + HCO3- [cytosol] + prostaglandin F1alpha [extracellular]
   Genes: Slco1b2

1067. MA-R06193
   glutathionyl-leukotriene C4 [cytosol] + HCO3- [cytosol] + prostaglandin E3 [extracellular] -> glutathionyl-leukotriene C4 [extracellular] + HCO3- [extracellular] + prostaglandin E3 [cytosol]
   Genes: Slco1b2

1068. (reversible)
   glutathionyl-leukotriene C4 [extracellular] + HCO3- [extracellular] + prostaglandin F2alpha [cytosol] -> glutathionyl-leukotriene C4 [cytosol] + HCO3- [cytosol] + prostaglandin F2alpha [extracellular]
   Genes: Slco1b2

1069. MA-R06196
   glutathionyl-leukotriene C4 [cytosol] + HCO3- [cytosol] + prostaglandin F1alpha [extracellular] -> glutathionyl-leukotriene C4 [extracellular] + HCO3- [extracellular] + prostaglandin F1alpha [cytosol]
   Genes: Slco1b2

1070. (reversible)
   glutathionyl-leukotriene C4 [extracellular] + HCO3- [extracellular] + prostaglandin F2beta [cytosol] -> glutathionyl-leukotriene C4 [cytosol] + HCO3- [cytosol] + prostaglandin F2beta [extracellular]
   Genes: Slco1b2

1071. MA-R06199
   glutathionyl-leukotriene C4 [cytosol] + HCO3- [cytosol] + prostaglandin F2alpha [extracellular] -> glutathionyl-leukotriene C4 [extracellular] + HCO3- [extracellular] + prostaglandin F2alpha [cytosol]
   Genes: Slco1b2

1072. (reversible)
   glutathionyl-leukotriene C4 [extracellular] + HCO3- [extracellular] + prostaglandin G2 [cytosol] -> glutathionyl-leukotriene C4 [cytosol] + HCO3- [cytosol] + prostaglandin G2 [extracellular]
   Genes: Slco1b2

1073. MA-R06202
   glutathionyl-leukotriene C4 [cytosol] + HCO3- [cytosol] + prostaglandin F2beta [extracellular] -> glutathionyl-leukotriene C4 [extracellular] + HCO3- [extracellular] + prostaglandin F2beta [cytosol]
   Genes: Slco1b2

1074. (reversible)
   glutathionyl-leukotriene C4 [extracellular] + HCO3- [extracellular] + prostaglandin H2 [cytosol] -> glutathionyl-leukotriene C4 [cytosol] + HCO3- [cytosol] + prostaglandin H2 [extracellular]
   Genes: Slco1b2

1075. MA-R06205
   glutathionyl-leukotriene C4 [cytosol] + HCO3- [cytosol] + prostaglandin G2 [extracellular] -> glutathionyl-leukotriene C4 [extracellular] + HCO3- [extracellular] + prostaglandin G2 [cytosol]
   Genes: Slco1b2

1076. (reversible)
   glutathionyl-leukotriene C4 [extracellular] + HCO3- [extracellular] + prostaglandin I2 [cytosol] -> glutathionyl-leukotriene C4 [cytosol] + HCO3- [cytosol] + prostaglandin I2 [extracellular]
   Genes: Slco1b2

1077. MA-R06208
   glutathionyl-leukotriene C4 [cytosol] + HCO3- [cytosol] + prostaglandin H2 [extracellular] -> glutathionyl-leukotriene C4 [extracellular] + HCO3- [extracellular] + prostaglandin H2 [cytosol]
   Genes: Slco1b2

1078. (reversible)
   HCO3- [extracellular] + LTD4 [cytosol] + S-glutathionyl-2-4-dinitrobenzene [extracellular] -> HCO3- [cytosol] + LTD4 [extracellular] + S-glutathionyl-2-4-dinitrobenzene [cytosol]
   Genes: Slco1b2